EMBL GEMs Coxiella like endosymbiont CRt, a genome-scale metabolic model of Coxiella like endosymbiont CRt: subsystems with one or two reactions
The model file names no subsystems; reactions are grouped by the subsystem or pathway that their identifiers have in BiGG, VMH, KEGG or MetaCyc, so a group may be only a fragment of its pathway.

- H+ + Nicotinamide adenine dinucleotide - reduced + 3-Hydroxypropanal <-> Nicotinamide adenine dinucleotide + 1,3-Propanediol in the cytosol. 1,3-propanediol dehydrogenase (EC 1.1.1.202), no gene assigned.
- Myo-Inositol + Nicotinamide adenine dinucleotide -> H+ + Nicotinamide adenine dinucleotide - reduced + 2-Inosose in the cytosol. Inositol 2-dehydrogenase (EC 1.1.1.18), encoded by WP_048875381.1.
Subsystem: Central Metabolism

- 1,3-Propanediol [extracellular space] <-> 1,3-Propanediol [periplasm]. 1,3-propanediol transporter via diffusion (extracellular to periplasm), no gene assigned.
- KDO(2)-lipid IV(A) [periplasm] -> KDO(2)-lipid IV(A) [extracellular space]. KDO(2)-lipid IV A transport via vector (periplasm to extracellular), no gene assigned.
Subsystem: Transport, Outer Membrane

- Acetyl-CoA + Decanoyl CoA <-> 3-Oxododecanoyl-CoA + Coenzyme A in the cytosol. Acetyl CoA C acyltransferase  decanoyl CoA (EC 2.3.1.16), no gene assigned.
- Nicotinamide adenine dinucleotide + Decanoyl CoA <-> Trans-Dec-2-enoyl-CoA + H+ + Nicotinamide adenine dinucleotide - reduced in the cytosol. Acyl CoA dehydrogenase  decanoyl CoA (EC 1.1.1, 1.3.99.3), no gene assigned.
Subsystem: Lipids

- N-Acetyl-D-glucosamine 6-phosphate <-> N-Acetyl-D-glucosamine 1-phosphate in the cytosol. Phosphoacetylglucosamine mutase (EC 5.4.2.3), no gene assigned.
Subsystem: Aminosugars metabolism

- H+ + Trans-Hex-2-enoyl-CoA + Nicotinamide adenine dinucleotide - reduced -> Hexanoyl-CoA (n-C6:0CoA) + Nicotinamide adenine dinucleotide in the cytosol. Acyl-CoA dehydrogenase (hexanoyl-CoA) (EC 1.3.1.44), encoded by WP_048875102.1.
Subsystem: Fatty Acid Degradation

- ATP + Deoxycytidine -> ADP + DCMP + H+ in the cytosol. Deoxycytidine kinase (EC 2.7.1.145, 2.7.1.213, 2.7.1.74), no gene assigned.
Subsystem: Nucleotides and nucleic acids

- 5-Amino-1-(5-Phospho-D-ribosyl)imidazole-4-carboxamide + ATP + Formate -> ADP + 5-Formamido-1-(5-phospho-D-ribosyl)imidazole-4-carboxamide + Phosphate in the cytosol. AICART2 (EC 6.3.4.23), no gene assigned.
Subsystem: Purine metabolism

- 5-amino-1-(5-phospho-D-ribosyl)imidazole + CO2 <-> 5-amino-1-(5-phospho-D-ribosyl)imidazole-4-carboxylate + H+ in the cytosol. Phosphoribosylaminoimidazole carboxylase (EC 4.1.1.21), no gene assigned.
Subsystem: IMP Biosynthesis

- Nicotinamide adenine dinucleotide + Dihydrolipoamide -> H+ + Nicotinamide adenine dinucleotide - reduced + Lipoamide in the cytosol. Pyruvate dehydrogenase (dihydrolipoamide dehydrogenase) reversible (EC 1.8.1.4), no gene assigned.
- 2-Oxoglutarate + H+ + Lipoamide <-> CO2 + S Succinyldihydrolipoamide in the cytosol. Oxoglutarate dehydrogenase (lipoamide) (EC 1.2.4.2), encoded by WP_048875011.1.
Subsystem: TCA cycle

- L-Alanine + H2O + Nicotinamide adenine dinucleotide -> H+ + Nicotinamide adenine dinucleotide - reduced + Ammonium + Pyruvate in the cytosol. L-alanine dehydrogenase (EC 1.4.1.1), encoded by WP_048875265.1.
Subsystem: Amino Acid Metabolism

- 2-Oxoglutarate + D-Alanine <-> D-Glutamate + Pyruvate in the cytosol. D-alanine transaminase (EC 2.6.1.21), no gene assigned.
Subsystem: Stickland Reaction

- Coenzyme A + 4 H+ + O-Succinylbenzoyl-CoA <-> Succinyl-CoA + Benzoyl-CoA in the cytosol. Benzoylsuccinyl-CoA thiolase, no gene assigned.
- 4 H+ + Succinyl-CoA + Benzoate <-> Succinate + Benzoyl-CoA in the cytosol. Succinyl:benzoate CoA transferase, no gene assigned.
Subsystem: Aromatic Compound degradation

- CMP + CTP <-> 2 CDP in the cytosol. Adenylate kinase, encoded by WP_048875481.1.
- CTP + DCMP <-> CDP + DCDP in the cytosol. Adenylate kinase, encoded by WP_048875481.1.
Subsystem: Nucleotides

- Hydrogen sulfide + L-Serine -> L-Cysteine + H2O in the cytosol. L-cysteine (EC 4.2.1.22), no gene assigned.
Subsystem: Glycine, serine and threonine metabolism

- CTP + H+ + H2O -> Ammonium + UTP in the cytosol. DCTP deaminase (EC 3.5.4.13), encoded by WP_048874881.1.
- H+ + IDP + Phosphoenolpyruvate -> ITP + Pyruvate in the cytosol. Pyruvate kinase(5) (EC 2.7.1.40), no gene assigned.
Subsystem: Pyrimidine metabolism

- (R)-2,3-Dihydroxy-3-methylpentanoate -> H2O + R 2 Oxo 3 methylpentanoate in the cytosol. Dihydroxy acid dehydratase  2 3 dihydroxy 3 methylpentanoate, no gene assigned.
- H2O + L-Isoleucine + Nicotinamide adenine dinucleotide <-> H+ + Nicotinamide adenine dinucleotide - reduced + Ammonium + R 2 Oxo 3 methylpentanoate in the cytosol. Isoleucine dehydrogenase (EC 1.4.1.20, 1.4.1.9), encoded by WP_048875043.1.
Subsystem: Amino acids and related molecules

- (S)-Dihydroorotate + Menaquinone 6 <-> Orotate + Menaquinol 6 in the cytosol. DHORD3 (EC 1.3.3.1), no gene assigned.
Subsystem: UTP/CTP de novo Synthesis

- GTP + 3 H2O -> Formate + 2 H+ + Diphosphate + 2 5 Diamino 6 hydroxy 4 5 phosphoribosylamino pyrimidine in the cytosol. GTP cyclohydrolase II, encoded by WP_048875046.1.
- H+ + H2O + 2 5 Diamino 6 hydroxy 4 5 phosphoribosylamino pyrimidine -> 5-Amino-6-(5'-phosphoribosylamino)uracil + Ammonium in the cytosol. Diaminohydroxyphosphoribosylaminopyrimidine deaminase, encoded by WP_048875044.1.
Subsystem: Riboflavin metabolism

- Farnesyl diphosphate + 7 Isopentenyl diphosphate -> 7 Diphosphate + All trans Decaprenyl diphosphate in the cytosol. Decaprenyl synthase (EC 2.5.1.91), encoded by WP_082160406.1.
- Isopentenyl diphosphate + All trans Decaprenyl diphosphate -> Diphosphate + Undecaprenyl diphosphate in the cytosol. Undecaprenyl-diphosphate synthase, encoded by WP_082160406.1.
Subsystem: Polyprenyl Metabolism

- 2 Fe3+ [extracellular space] + Ubiquinol [cytosol] -> 2 Fe2+ [extracellular space] + 2 H+ [extracellular space] + Ubiquinone [cytosol]. Quinon:iron(III) oxidoreductase, no gene assigned.
- 3 H+ [cytosol] + Nicotinamide adenine dinucleotide - reduced [cytosol] + Ubiquinone [cytosol] -> Nicotinamide adenine dinucleotide [cytosol] + 2 H+ [extracellular space] + Ubiquinol [cytosol]. NADH dehydrogenase, encoded by WP_048874985.1.
Subsystem: Energy Metabolism

- D-Galactarate [extracellular space] + H+ [extracellular space] <-> D-Galactarate [cytosol] + H+ [cytosol]. D-galactarte transport via proton symport, reversible, encoded by WP_048874963.1.
- D-Glucarate [extracellular space] + H+ [extracellular space] <-> D-Glucarate [cytosol] + H+ [cytosol]. D-glucarate transport via proton symport, reversible, encoded by WP_048874963.1.
Subsystem: Putative Transporters

- H2O + Tryptophanyl-beta-D-glucuronide -> D-Glucuronate + H+ + L-Tryptophan in the cytosol. Beta-glucuronidase (tryptophanyl), no gene assigned.
- L-Tryptophan + UDP-D-glucuronate <-> UDP + Tryptophanyl-beta-D-glucuronide in the cytosol. Glucuronosyltransferase (tryptophanyl), no gene assigned.
Subsystem: Galactose metabolism

- L-Glutamine + H2O -> L-Glutamate + Ammonium in the cytosol. Glutaminase (EC 6.3.5.5), encoded by WP_048875110.1.
- L-Glutamate + H2O + Nicotinamide adenine dinucleotide -> 2-Oxoglutarate + H+ + Nicotinamide adenine dinucleotide - reduced + Ammonium in the cytosol. Glutamate dehydrogenase  NAD (EC 1.4.1.4), encoded by WP_048875785.1.
Subsystem: Glutamate metabolism

- Glycerol -> H2O + 3-Hydroxypropanal in the cytosol. Glycerol dehydratase (EC 4.2.1.30), no gene assigned.
Subsystem: Glycerolipid metabolism

- CO2 + 5,10-Methylenetetrahydrofolate + Nicotinamide adenine dinucleotide - reduced + Ammonium -> Glycine + Nicotinamide adenine dinucleotide + 5,6,7,8-Tetrahydrofolate in the cytosol. GLYCL 2 (EC 2.1.2.10), encoded by WP_048874866.1.
Subsystem: Nitrogen metabolism

- Reduced glutathione + H2O -> Cys-Gly + L-Glutamate in the cytosol. Glutathione hydralase (periplasmic) (EC 3.4.19, 3.4.19.13), no gene assigned.
Subsystem: Glutathione metabolism

- CO2 + H2O <-> H+ + Bicarbonate in the cytosol. HCO3 equilibration reaction (EC 4.2.1.1), spontaneous (no gene).
Subsystem: Butanoate metabolism

- Hydroxymethylglutaryl CoA -> Acetoacetate + Acetyl-CoA in the cytosol. Hydroxymethylglutaryl-CoA lyase (EC 4.1.3.4), encoded by WP_048875154.1.
Subsystem: Terpenoid backbone biosynthesis

- 2-Methylcitrate <-> Methylisocitrate in the cytosol. Methyl cis aconitase, no gene assigned.
Subsystem: Carbohydrates and related molecules

- H+ + H2O + 5-Methylcytosine <-> Ammonium + Thymine in the cytosol. 5-Methylcytosine aminohydrolase (EC 3.5.4.1), encoded by WP_048875032.1.
Subsystem: Nucleotide Metabolism

- D-Glucose 6-phosphate -> 1D-myo-Inositol 1-phosphate in the cytosol. Myo Inositol 1 phosphate synthase (EC 5.5.1.4), no gene assigned.
Subsystem: Inositol phosphate metabolism

- H+ + Nicotinamide adenine dinucleotide phosphate - reduced + Menaquinone 6 -> Nicotinamide adenine dinucleotide phosphate + Menaquinol 6 in the cytosol. NADPHQR, no gene assigned.
Subsystem: Respiratory chain

- H+ + Nicotinate + 5-Phospho-alpha-D-ribose 1-diphosphate -> Nicotinate D-ribonucleotide + Diphosphate in the cytosol. NAPRTase (EC 2.4.2.11), encoded by WP_048875288.1.
Subsystem: Nicotinate and nicotinamide metabolism

- ATP + H2O -> ADP + H+ + Phosphate in the cytosol. Nucleoside-triphosphatase (ATP) (EC 3.6.4.9), encoded by WP_048875418.1 or WP_048875458.1.
- ATP + H2O -> ADP + H+ + Phosphate in the cytosol. ATP maintenance requirement (EC 3.6.1.15, 3.6.1.3, 3.6.1.5), spontaneous (no gene).
Subsystem: Biomass and maintenance functions

- Nitrate + Reduced thioredoxin -> H2O + Nitrite + Oxidized thioredoxin in the cytosol. NTRARz, encoded by WP_048874873.1.
Subsystem: Nitrite metabolism

- H+ + Oxaloacetate -> CO2 + Pyruvate in the cytosol. Oxaloacetate decarboxylase (EC 4.1.1.3), encoded by WP_082160508.1.
Subsystem: Pyruvate metabolism

- H+ + Pyruvate + Lipoamide -> CO2 + S-Acetyldihydrolipoamide in the cytosol. Pyruvate dehydrogenase (lipoamide) (EC 1.2.4.1), encoded by WP_048875479.1.
- Coenzyme A + S-Acetyldihydrolipoamide <-> Acetyl-CoA + Dihydrolipoamide in the cytosol. Pyruvate dehydrogenase (dihydrolipoamide) reversible (EC 2.3.1.12), no gene assigned.
Subsystem: Gluconeogenesis

- D-4'-Phosphopantothenate + CTP + L-Cysteine -> N-((R)-4-Phosphopantothenoyl)-L-cysteine + CDP + H+ + Phosphate in the cytosol. Phosphopantothenate-cysteine ligase (EC 6.3.2.5), encoded by WP_048875349.1.
Subsystem: Vitamins and Cofactor Biosynthesis

- ATP + Alpha-D-Ribose 5-phosphate <-> AMP + H+ + 5-Phospho-alpha-D-ribose 1-diphosphate in the cytosol. Phosphoribosylpyrophosphate synthetase (EC 2.7.6.1), encoded by WP_082160382.1.
Subsystem: Histidine metabolism

- O2 + Pyridoxine -> Hydrogen peroxide + Pyridoxal in the cytosol. Pyridoxine oxidase (EC 1.4.3.5), encoded by WP_048875231.1 or WP_048875256.1.
Subsystem: Vitamin B6 metabolism

- 2 Hydrogen peroxide + Pyridoxamine -> 2 H2O + Ammonium + 0.5 O2 + Pyridoxal in the cytosol. Pyridoxal oxidase (EC 1.4.3.5), encoded by WP_048875231.1.
Subsystem: Pyridoxine Metabolism

- H+ [extracellular space] + Ribitol [extracellular space] -> H+ [cytosol] + Ribitol [cytosol]. Ribitol transport in via proton symporter, no gene assigned.
- Nicotinamide adenine dinucleotide + Ribitol <-> H+ + Nicotinamide adenine dinucleotide - reduced + D-Ribulose in the cytosol. Ribitol dehydrogenase (EC 1.1.1.56), no gene assigned.
Subsystem: Pentose and glucuronate interconversions

- 3 Menaquinol 8 [cytosol] + 2 H+ [periplasm] + Sulfite [periplasm] -> 3 Menaquinone 8 [cytosol] + 3 H2O [periplasm] + Hydrogen sulfide [periplasm]. Sulfite reductase (menaquinol) periplasmic, no gene assigned.
- 2 Reduced glutathione + Thiosulfate <-> Oxidized glutathione + Hydrogen sulfide + Sulfite in the cytosol. Thiosulfate Reductase (EC 2.8.1.3), no gene assigned.
Subsystem: Sulfur metabolism

- Hydrogen peroxide + Reduced thioredoxin -> 2 H2O + Oxidized thioredoxin in the cytosol. Hydrogen peroxide reductase (thioredoxin) (EC 1.11.1.16), encoded by WP_048875474.1 and WP_048875727.1.
Subsystem: Cofactor and Prosthetic Group Metabolism

- H2O + UDP-N-acetyl-D-glucosamine -> N-Acetyl-D-mannosamine + H+ + UDP in the cytosol. UDP-N-acetyl-D-glucosamine 2-epimerase (Hydrolysis) (EC 5.1.3.7), encoded by WP_048875378.1.
Subsystem: Aminosugar metabolism